One subsystem of AGORA2 Escherichia coli 2749250, a genome-scale metabolic model of Escherichia coli 2749250, version 2.01: 5 reactions and 8 genes.

1. 6-phospho-3-hexuloisomerase, EC 5.3.1.27
   D-arabino-6-Phospho-hex-3-ulose ⇌ D-Fructose 6-phosphate  (cytosol)
   Genes: EC2749250_RS05300 or WP_001731587.1 or WP_001398962.1 or WP_001149592.1

2. alpha,beta-Dihydroxyethyl-TPP:formaldehyde glycolaldehydetransferase
   alpha,beta-Dihydroxyethyl-ThDP + formaldehyde ⇌ glycerone + proton + Thiamine diphosphate  (cytosol)
   Genes: WP_001730457.1

3. D-Xylulose-5-phosphate:formaldehyde glycolaldehydetransferase
   formaldehyde + D-xylulose 5-phosphate(2-) ⇌ glycerone + Glyceraldehyde 3-phosphate  (cytosol)
   Genes: WP_001730457.1

4. formaldehyde dehydrogenase, EC 1.1.1, 1.1.1.284
   hydroxymethylglutathione + Nicotinamide adenine dinucleotide ⇌ S-formylglutathionate(1-) + proton + Nicotinamide adenine dinucleotide - reduced  (cytosol)
   Genes: WP_000842102.1 or EC2749250_RS22035

5. S-(hydroxymethyl)glutathione:NADP+ oxidoreductase, EC 1.1.1.284
   S-(hydroxymethyl)glutathione(1-) + Nicotinamide adenine dinucleotide phosphate ⇌ S-formylglutathionate(1-) + proton + Nicotinamide adenine dinucleotide phosphate - reduced  (cytosol)
   Genes: WP_000646142.1 or (EC2749250_RS22035 or WP_000842102.1)

Subsystem: Methane metabolism